Pathway: Galactose metabolism - Corynebacterium glutamicum MB001
KEGG pathway cgm00052
Organism: Corynebacterium glutamicum MB001 (Prokaryotes > Bacteria > Actinomycetota > Corynebacterium)
Projected from a reference pathway through KEGG orthologs, so not all of it need apply to this organism.
Class: Metabolism > Carbohydrate metabolism

## UDP-Galf biosynthesis, UDP-Glc => UDP-Galf (module M01004, complete in this genome)
1. UDP-glucose <=> UDP-alpha-D-galactose (R00291, EC 5.1.3.2). Catalysed by UDP-glucose 4-epimerase: rmlB2 (cgp_0391), galE (cgp_2104).
2. UDP-alpha-D-galactose <=> UDP-alpha-D-galactofuranose (R00505, EC 5.4.99.9). Catalysed by UDP-galactopyranose mutase: glf (cgp_3196).

## Further reactions
* alpha-D-Galactose => alpha-D-Galactose 1-phosphate. ATP + alpha-D-Galactose <=> ADP + alpha-D-Galactose 1-phosphate (R01092, EC 2.7.1.6). Catalysed by galactokinase: galK (cgp_2452).
* D-Tagatose 6-phosphate <=> D-Tagatose 1,6-bisphosphate. D-Tagatose 6-phosphate + ATP <=> D-Tagatose 1,6-bisphosphate + ADP (R03236, EC 2.7.1.11). Catalysed by ATP-dependent phosphofructokinase / diphosphate-dependent phosphofructokinase: pfk (cgp_1409).
* alpha-D-Glucose <=> alpha-D-Glucose 6-phosphate. ATP + alpha-D-Glucose <=> ADP + alpha-D-Glucose 6-phosphate (R01786, EC 2.7.1.2). Catalysed by glucokinase: glk (cgp_2399), cgp_2932.
* Sucrose => D-Glucose + D-Fructose. Sucrose + H2O <=> D-Fructose + D-Glucose (R00801, EC 3.2.1.26). Catalysed by beta-fructofuranosidase: cgp_1267, scrB (cgp_2927).
* Raffinose => Melibiose. Raffinose + H2O <=> Melibiose + D-Fructose (R02410, EC 3.2.1.26). Catalysed by beta-fructofuranosidase: cgp_1267, scrB.
* Stachyose => D-Gal alpha 1->6D-Gal alpha 1->6D-Glucose. Stachyose + H2O <=> D-Gal alpha 1->6D-Gal alpha 1->6D-Glucose + D-Fructose (R03635, EC 3.2.1.26). Catalysed by beta-fructofuranosidase: cgp_1267, scrB.
* D-Glucose 1-phosphate <=> UDP-glucose. UTP + D-Glucose 1-phosphate <=> Diphosphate + UDP-glucose (R00289, EC 2.7.7.9). Catalysed by UTP--glucose-1-phosphate uridylyltransferase: cgp_0442, galU1 (cgp_1004).
* D-Glucose 1-phosphate <=> alpha-D-Glucose 6-phosphate (R00959, EC 5.4.2.2). Catalysed by phosphoglucomutase: pgm (cgp_2800).

## Modules complete in this genome
* UDP-Galf biosynthesis, UDP-Glc => UDP-Galf (M01004)
